90245.4 (emmamglass/Bacterial_Pathogens_GENRE_Database): Chloroalkane and chloroalkene degradation
Organism: Oligella urethralis
6 reactions and 9 genes.
The model file names no subsystems; reactions are grouped by the subsystem or pathway that their identifiers have in BiGG, VMH, KEGG or MetaCyc, so a group may be only a fragment of its pathway.
The model names genes by KEGG entries, such as dia:Dtpsy_1592. These are probably homologs, not this organism's own genes.

- cis-1,3-Dichloropropene + H2O <-> cis-3-Chloro-2-propene-1-ol + H+ + Cl- in the cytosol. cis-1,3-Dichloropropene chlorohydrolase (EC 3.8.1.5), encoded by dia:Dtpsy_1592.
- Dutch liquid + H2O <-> 2-Chloroethanol + H+ + Cl- in the cytosol. 1,2-Dichloroethane halidohydrolase (EC 3.8.1.5), encoded by dia:Dtpsy_1592.
- trans-1,3-Dichloropropene + H2O <-> trans-3-Chloro-2-propene-1-ol + H+ + Cl- in the cytosol. trans-1,3-Dichloropropene chlorohydrolase (EC 3.8.1.5), encoded by dia:Dtpsy_1592.
- NAD + cis-3-Chloro-2-propene-1-ol <-> cis-3-Chloroallyl aldehyde + NADH + H+ in the cytosol. cis-3-Chloro-2-propene-1-ol:NAD+ oxidoreductase (EC 1.1.1.1), encoded by pact:CA264_20025 or trb:HB776_05105 or our:CEQ07_08630 or ara:Arad_2774 or our:CEQ07_11495.
- Ethyne + H2O + ATP + H+ + Reducedferredoxin <-> Ethylene + ADP + Phosphate + Oxidizedferredoxin in the cytosol. Reduced Ferredoxin:Acetylene Oxidoreductase (Atp-Hydrolysing) (EC 1.18.6.1), encoded by rva:Rvan_3589 or fva:FV113G1_32030.
- Formaldehyde + H2O + NAD <-> NADH + Formate + 2 H+ in the cytosol. Formaldehyde dehydrogenase (EC 1.2.1.46), encoded by malk:MalAC0309_0109.

Genes: dia:Dtpsy_1592, pact:CA264_20025, trb:HB776_05105, our:CEQ07_08630, ara:Arad_2774, our:CEQ07_11495, rva:Rvan_3589, fva:FV113G1_32030, malk:MalAC0309_0109